CDP-diacylglycerol biosynthesis III in Megasphaera elsdenii
Subsystem of Generated by homology with MetaCyc database (JunGeng/Microbiota-D3), a genome-scale metabolic model of Megasphaera elsdenii. It holds 4 reactions and 4 genes.

1. glycerol-3-phosphate dehydrogenase, EC 1.1.1.94
   glycerone phosphate + NADH-P-OR-NOP + H+ → sn-glycerol 3-phosphate + NAD(P)+  (system)
   Genes: WP_054336049.1
   Rhea 11094; KEGG R00844, R05680

2. acyl phosphate:glycerol-3-phosphate acyltransferase
   Acyl-Phosphates + sn-glycerol 3-phosphate → ACYL-SN-GLYCEROL-3P + phosphate  (system)
   Genes: WP_054336246.1
   Rhea 34076

3. phosphatidate cytidylyltransferase;CTP:phosphatidate cytidyltransferase;CDP-diacylglycerol synthase, EC 2.7.7.41
   CTP + 1-acyl-2-hexadecenoyl-sn-glycero-3-phosphate + H+ → CDP-DAG + diphosphate  (system)
   Genes: WP_014016746.1
   Rhea 16230; KEGG R01799

4. phosphate acyltransferase
   Acyl-[acyl-carrier protein] + phosphate ⇌ Acyl carrier protein + Acyl-Phosphates  (system)
   Genes: WP_054335846.1
   Rhea 42293